GCF_051065075.1 (pascalaldo/bigg_models_data), a genome-scale metabolic model of an organism or community that the file does not name: subsystems with one or two reactions
The model file names no subsystems; reactions are grouped by the subsystem or pathway that their identifiers have in BiGG, VMH, KEGG or MetaCyc, so a group may be only a fragment of its pathway.

Alternate Carbon
1. 1,3-propanediol dehydrogenase
   H+ + L-Lactaldehyde + NADPH <=> 1,3-Propanediol + NADP+  (cytosol)
   Genes: CLOINNGCF_051065075_13365

Fatty Acid Metabolism
1. 2 4 dienoyl CoA reductase
   2 trans 4 cis decadienoyl CoA + H+ + NADPH => Trans-Dec-2-enoyl-CoA + NADP+  (cytosol)
   Genes: CLOINNGCF_051065075_03930
2. Fatty acid oxidation (n-C16:0)
   ATP + 8 CoA + 7 FAD + 7 H2O + Hexadecanoate (n-C16:0) + 7 NAD+ => 8 Acetyl-CoA + AMP + 7 FADH2 + 7 H+ + 7 NADH + Diphosphate  (cytosol)

Pantothenate and CoA biosynthesis
1. 2-dehydropantoate formaldehyde-lyase (3-methyl-2-oxobutanoate-forming), EC 2.1.2.11, 4.1.2.12
   2-Dehydropantoate <=> 3-Methyl-2-oxobutanoate + Formaldehyde  (cytosol)

Ubiquinone and other terpenoid-quinone biosynthesis
1. 2 succinyl 6 hydroxy 2 4 cyclohexadiene 1 carboxylate synthase, EC 2.2.1.9, 2.5.1.64, 4.1.1.71, 4.1.3.-, 4.2.99.20
   2-Oxoglutarate + H+ + Isochorismate <=> 2-Succinyl-6-hydroxy-2,4-cyclohexadiene-1-carboxylate + CO2 + Pyruvate  (cytosol)

Aromatic Compounds Degradation, B Ketoadipate pathway
1. 3-oxoadipate CoA-transferase, EC 2.8.3.6
   3-Oxoadipate + Succinyl-CoA => 3-Oxoadipyl-CoA + Succinate  (cytosol)

Benzoate degradation
1. 3-oxoadipyl-CoA thiolase, EC 2.3.1.16, 2.3.1.174
   CoA + 3-Oxoadipyl-CoA => Acetyl-CoA + Succinyl-CoA  (cytosol)
   Genes: CLOINNGCF_051065075_15315 or CLOINNGCF_051065075_15320

Aromatic Acid Breakdown
1. Aldehyde dehydrogenase  4 hydroxyphenylacetaldehyde  NAD, EC 1.2.1.53
   4-Hydroxyphenylacetaldehyde + H2O + NAD+ <=> 4-Hydroxyphenylacetate + 2 H+ + NADH  (cytosol)
   Genes: CLOINNGCF_051065075_02240

Energy Production and Conversion
1. Salicin 6-phosphate glucohydrolase
   H2O + Salicin 6-phosphate <=> 2-(Hydroxymethyl)phenol + Beta D glucose 6 phosphate  (cytosol)
   Genes: CLOINNGCF_051065075_00735
2. Glyceraldehyde-3-phosphate dehydrogenase
   Glyceraldehyde 3-phosphate + NAD+ + Phosphate => 3-Phospho-D-glyceroyl phosphate + NADH + H+  (cytosol)
   Genes: CLOINNGCF_051065075_04820

Alternate Carbon, Butanediol Metabolism
1. Acetoin dehydrogenase
   R Acetoin + CoA + NAD+ => Acetaldehyde + Acetyl-CoA + H+ + NADH  (cytosol)
   Genes: CLOINNGCF_051065075_13495 or CLOINNGCF_051065075_14965

aminophosphonate metabolism
1. 2 aminoethylphosphonate pyruvate transaminase, EC 2.6.1.37
   2-Aminoethylphosphonate + Pyruvate => Phosphonoacetaldehyde + L-Alanine + H+  (cytosol)
   Genes: CLOINNGCF_051065075_17730
2. Phosphonoacetaldehyde hydrolase, EC 3.11.1.1
   Phosphonoacetaldehyde + H2O => Acetaldehyde + Phosphate  (cytosol)
   Genes: CLOINNGCF_051065075_17730

Coenzymes and prosthetic groups
1. 4 amino 5 hydroxymethyl 2 methylpyrimidine synthetase
   5-amino-1-(5-phospho-D-ribosyl)imidazole + H2O => 4-Amino-5-hydroxymethyl-2-methylpyrimidine + Glycolaldehyde + 0.5 O2 + Phosphate  (cytosol)
   Genes: CLOINNGCF_051065075_15965

Purine metabolism (De novo)
1. Phosphoribosylaminoimidazole carboxylase  ATP dependent
   5-amino-1-(5-phospho-D-ribosyl)imidazole + ATP + CO2 + H2O => 5-amino-1-(5-phospho-D-ribosyl)imidazole-4-carboxylate + ADP + 2 H+ + Phosphate  (cytosol)
   Genes: CLOINNGCF_051065075_11145
2. Phosphoribosylamine---glycine ligase, EC 6.3.4.13
   ATP + Glycine + 5-Phospho-beta-D-ribosylamine <=> ADP + N1-(5-Phospho-D-ribosyl)glycinamide + H+ + Phosphate  (cytosol)
   Genes: CLOINNGCF_051065075_01885

IMP Biosynthesis
1. Phosphoribosylaminoimidazole carboxylase, EC 4.1.1.21
   5-amino-1-(5-phospho-D-ribosyl)imidazole + CO2 <=> 5-amino-1-(5-phospho-D-ribosyl)imidazole-4-carboxylate + H+  (cytosol)
   Genes: CLOINNGCF_051065075_11145

Cofactor and Prosthetic Group Biosynthesis, Pantothenate and CoA Biosynthesis
1. ATP:pantetheine-4'-phosphate adenylyltransferase, EC 2.7.7.3
   ATP + H+ + Pantetheine 4'-phosphate => Dephospho-CoA + Diphosphate  (cytosol)
   Genes: CLOINNGCF_051065075_10570

Pentose and glucuronate interconversions
1. Arabinose reductase, EC 1.1.1.2, 1.1.1.21
   L-Arabinose + H+ + NADPH => L Arabinitol + NADP+  (cytosol)
   Genes: CLOINNGCF_051065075_19930

Aromatic Compound degradation
1. Benzoylsuccinyl-CoA thiolase
   CoA + 4 H+ + O-Succinylbenzoyl-CoA <=> Benzoyl-CoA + Succinyl-CoA  (cytosol)
2. Succinyl:benzoate CoA transferase
   Benzoate + 4 H+ + Succinyl-CoA <=> Benzoyl-CoA + Succinate  (cytosol)

Lysine degradation
1. BUTCT2
   Acetoacetate + Butanoyl-CoA => Acetoacetyl-CoA + Butyrate (n-C4:0)  (cytosol)

ROS Detoxification
1. Catalase, EC 1.11.1.21, 1.11.1.6
   2 Hydrogen peroxide => 2 H2O + O2  (cytosol)
   Genes: CLOINNGCF_051065075_11790
2. Superoxide dismutase, EC 1.15.1.1
   2 H+ + 2 Superoxide anion => Hydrogen peroxide + O2  (cytosol)
   Genes: CLOINNGCF_051065075_13160

Alternate Carbon and Nitrogen source, Amines and Polyamines Metabolism
1. CHOLINE-SULFATASE-RXN, EC 3.1.6.6
   Choline sulfate + H2O => Choline + H+ + Sulfate  (cytosol)
   Genes: CLOINNGCF_051065075_10000
2. Putrescine Transaminase  pyruvate
   Putrescine + Pyruvate => 4-Aminobutanal + L-Alanine  (cytosol)

Redox Metabolism
1. CMCBTFL
   Carboxymycobactin T (R=8 carbon, final carbon is carboxyl group) [cytosol] + Iron (Fe3+) [extracellular space] => Iron(III) chelated carboxymycobactin T (R=8 carbon, final carbon is carboxyl group) [cytosol]
   Genes: CLOINNGCF_051065075_20335
2. CMCBTFU
   Iron(III) chelated carboxymycobactin T (R=8 carbon, final carbon is carboxyl group) => Carboxymycobactin T (R=8 carbon, final carbon is carboxyl group) + Iron (Fe3+) + H+  (cytosol)
   Genes: CLOINNGCF_051065075_20335

Iron uptake and metabolism
1. Carboxymycobactin Fe loading reaction  spontaneous
   Carboxymycobactin T (R=8 carbon, final carbon is carboxyl group) + Iron (Fe3+) => Iron(III) chelated carboxymycobactin T (R=8 carbon, final carbon is carboxyl group)  (extracellular space)
   Genes: none (spontaneous)
2. Ferripyoverdine complex formation  P putida KT2440 specific
   Iron (Fe3+) + Pyoverdine P putida specific <=> Ferrypyoverdine P putida KT2440 specific  (extracellular space)
   Genes: none (spontaneous)

Folate biosynthesis
1. Dihydroneopterin aldolase
   Dihydroneopterin => 2 Amino 4 hydroxy 6 hydroxymethyl 7 8 dihydropteridine + Glycolaldehyde  (cytosol)
2. Dihydropteroate synthase
   2 Amino 4 hydroxy 6 hydroxymethyl 7 8 dihydropteridine + 4-Aminobenzoate => Dihydropteroate + H2O  (cytosol)

Pyrimidine catabolism
1. Dihydrouracil dehydrogenase (NADP), EC 1.3.1.2
   5,6-dihydrouracil + NADP+ <=> H+ + NADPH + Uracil  (cytosol)
2. B-ureidopropionase, EC 3.5.1.6
   N-Carbamoyl-beta-alanine + H2O + 2 H+ => Beta-Alanine + CO2 + Ammonium  (cytosol)
   Genes: CLOINNGCF_051065075_04700

Fatty acid activation
1. Fatty acid  CoA ligase  hexadecanoate, EC 6.2.1.3
   ATP + CoA + Hexadecanoate (n-C16:0) => AMP + Palmitoyl-CoA (n-C16:0CoA) + Diphosphate  (cytosol)

Energy Metabolism
1. Menaquinone:FAD oxidoreductase
   FADH2 + Menaquinone 8 => FAD + Menaquinol 8  (cytosol)
   Genes: CLOINNGCF_051065075_15300

Transport, solvent extrusion
1. Formaldehyde extrusion  pp
   Formaldehyde [cytosol] + H+ [periplasm] => Formaldehyde [periplasm] + H+ [cytosol]
   Genes: CLOINNGCF_051065075_16690
2. Indole transport out via proton antiport  cytosolexternal
   H+ [periplasm] + Indole [cytosol] => H+ [cytosol] + Indole [extracellular space]
   Genes: CLOINNGCF_051065075_02040

Phosphate and sulfur
1. FMN dependent monooxygenase  isethionate
   Flavin mononucleotide reduced C17H21N4O9P + Isethionate + O2 => FMN C17H19N4O9P + Glycolaldehyde + H2O + H+ + Sulfite  (cytosol)

Membrane bioenergetics
1. FMN reductase  NADPH dependent
   FMN C17H19N4O9P + H+ + NADPH => Flavin mononucleotide reduced C17H21N4O9P + NADP+  (cytosol)
   Genes: CLOINNGCF_051065075_00375

Cholesterol metabolism
1. Farnesyltranstransferase, EC 2.5.1.29
   Farnesyl diphosphate + Isopentenyl diphosphate => Geranylgeranyl diphosphate + Diphosphate  (cytosol)
   Genes: CLOINNGCF_051065075_08615
2. Hydroxymethylglutaryl CoA synthase, EC 2.3.3.10
   Acetoacetyl-CoA + Acetyl-CoA + H2O => CoA + H+ + Hydroxymethylglutaryl CoA  (cytosol)

Alternate Carbon source
1. D Galactosamine transport via PEPPyr  periplasm
   D Galactosamine C6H13NO5 [periplasm] + Phosphoenolpyruvate [cytosol] => D Galactosamine 6 phosphate C6H14NO8P [cytosol] + Pyruvate [cytosol]
   Genes: CLOINNGCF_051065075_04885 and CLOINNGCF_051065075_21050 and CLOINNGCF_051065075_21055
2. N Acetyl D Galactosamine 6 phosphate isomerase, EC 5.3.1.-
   D Galactosamine 6 phosphate C6H14NO8P + H2O => Ammonium + D-Tagatose 6-phosphate  (cytosol)
   Genes: CLOINNGCF_051065075_21045

Putative Transporters
1. 4-aminobutyrate/glutamate antiport
   4-Aminobutanoate [cytosol] + L-Glutamate [extracellular space] <=> 4-Aminobutanoate [extracellular space] + L-Glutamate [cytosol]
   Genes: CLOINNGCF_051065075_06785

Glyoxylate Metabolism
1. Glycerate kinase, EC 2.7.1.31
   ATP + (R)-Glycerate => 3-Phospho-D-glycerate + ADP + H+  (cytosol)
   Genes: CLOINNGCF_051065075_01015 or CLOINNGCF_051065075_14795
2. Glycolate dehydrogenase (NAD), EC 1.1.1.26, 1.1.1.29, 1.1.1.79
   Glyoxylate + H+ + NADH => Glycolate + NAD+  (cytosol)
   Genes: CLOINNGCF_051065075_20940

Glutathione metabolism
1. Glutathione hydralase (periplasmic), EC 3.4.19.13
   Reduced glutathione + H2O => Cys Gly + L-Glutamate  (cytosol)
   Genes: CLOINNGCF_051065075_01730

Nitrite metabolism
1. Hydroxylamine reductase, EC 1.7.1.10, 1.7.99.1
   2 H+ + Hydroxylamine + NADH <=> H2O + NAD+ + Ammonium  (cytosol)
   Genes: CLOINNGCF_051065075_06230

Glyoxylate and dicarboxylate metabolism
1. (3R)-3-Hydroxybutanoyl-CoA hydro-lyase, EC 4.2.1.55
   (R)-3-Hydroxybutyryl-CoA <=> Crotonoyl-CoA + H2O  (cytosol)
   Genes: CLOINNGCF_051065075_15290
2. Serine-glyoxilate aminotransferase, EC 2.6.1.45
   Glyoxylate + L-Serine <=> Glycine + Hydroxypyruvate  (cytosol)
   Genes: CLOINNGCF_051065075_02405

Citrate cycle (TCA cycle)
1. Isocitrate dehydrogenase (NAD), EC 1.1.1.286, 1.1.1.41
   Isocitrate + NAD+ <=> 2-Oxoglutarate + CO2 + NADH  (cytosol)
   Genes: CLOINNGCF_051065075_12010

Polyprenyl Metabolism
1. IPDPUDCT
   Geranylgeranyl diphosphate + 7 Isopentenyl diphosphate + H+ => 7 Diphosphate + Undecaprenyl diphosphate  (cytosol)

Amino acid metabolism: Valine, Leucine and Isoleucine biosynthesis
1. Ketol-acid reductoisomerase
   (S)-2-Aceto-2-hydroxybutanoate => (R)-3-Hydroxy-3-methyl-2-oxopentanoate  (cytosol)
   Genes: CLOINNGCF_051065075_16380
2. Ketol-acid reductoisomerase, (R)-2,3-Dihydroxy-3-methylpentanoate forming
   (R)-3-Hydroxy-3-methyl-2-oxopentanoate + H+ + NADPH => (R)-2,3-Dihydroxy-3-methylpentanoate + NADP+  (cytosol)
   Genes: CLOINNGCF_051065075_16380

Fatty acid elongation
1. B-ketoacyl synthetase (palmitate, n-C16:0), EC 2.3.1.41, 2.3.1.85
   Acetyl-CoA + 20 H+ + 7 Malonyl CoA + 14 NADPH => 7 CO2 + 8 CoA + 6 H2O + Hexadecanoate (n-C16:0) + 14 NADP+  (cytosol)
   Genes: (CLOINNGCF_051065075_13935 and CLOINNGCF_051065075_13940 and CLOINNGCF_051065075_13945) or (CLOINNGCF_051065075_13935 and CLOINNGCF_051065075_13940 and CLOINNGCF_051065075_13945 and CLOINNGCF_051065075_13950)

Terpenoid backbone biosynthesis
1. MECDPDH4E
   2-C-methyl-D-erythritol 2,4-cyclodiphosphate + Reduced ferredoxin + H+ <=> Oxidized ferredoxin + 1-hydroxy-2-methyl-2-(E)-butenyl 4-diphosphate + H2O  (cytosol)
   Genes: CLOINNGCF_051065075_08385

Methylglyoxal Metabolism
1. Methylglyoxal synthase, EC 4.2.3.3
   Dihydroxyacetone phosphate => Methylglyoxal + Phosphate  (cytosol)
   Genes: none (spontaneous)

Inositol phosphate metabolism
1. Myo Inositol 1 phosphate synthase, EC 5.5.1.4
   D-Glucose 6-phosphate => 1D-myo-Inositol 1-phosphate  (cytosol)

Mannitol Metabolism
1. Mannitol dehydrogenase (fructose), EC 1.1.1.11, 1.1.1.67
   D-Mannitol + NAD+ => D-Fructose + H+ + NADH  (cytosol)
   Genes: CLOINNGCF_051065075_00750
2. Mannitol dehydrogenase, EC 1.1.1.255
   D-Mannitol + NAD+ <=> H+ + D-Mannose + NADH  (cytosol)
   Genes: CLOINNGCF_051065075_00750

Alanine, aspartate and glutamate metabolism
1. MSADC
   H+ + Malonate semialdehyde <=> Acetaldehyde + CO2  (cytosol)
2. Serine-pyruvate aminotransferase, EC 2.6.1.51
   Pyruvate + L-Serine => L-Alanine + Hydroxypyruvate  (cytosol)
   Genes: CLOINNGCF_051065075_02405

Sulfur metabolism
1. Metanesulfonate reductase  NADPH2, EC 1.8.2.2
   Methanethiol + 3 H2O + 3 NADP+ <=> 4 H+ + Methanesulfonate + 3 NADPH  (cytosol)

Cofactor biosynthesis: Folate biosynthesis
1. 5, 10 methylenetetrahydrofolate reductase NADPH, EC 1.5.1.20
   2 H+ + 5,10-Methylenetetrahydrofolate + NADPH => 5-Methyltetrahydrofolate + NADP+  (cytosol)
   Genes: CLOINNGCF_051065075_18030

beta-Alanine metabolism
1. Nalpha-(beta-alanyl)-L-histidine hydrolase IR
   L-Carnosine + H2O => Beta-Alanine + L-Histidine  (cytosol)
   Genes: CLOINNGCF_051065075_18360

Other
1. Ammomnium proton dissociation
   H+ + Ammonia <=> Ammonium  (cytosol)
   Genes: none (spontaneous)

Biomass and maintenance functions
1. Nucleoside-triphosphatase (ATP), EC 3.6.1.15, 3.6.1.3, 3.6.1.5, 3.6.1.8, 3.6.3.1, 3.6.3.10, 3.6.3.11, 3.6.3.12, 3.6.3.14, 3.6.3.15, 3.6.3.16, 3.6.3.17, 3.6.3.18, 3.6.3.19, 3.6.3.2, 3.6.3.20, 3.6.3.21, 3.6.3.22, 3.6.3.23, 3.6.3.24, 3.6.3.25, 3.6.3.26, 3.6.3.27, 3.6.3.28, 3.6.3.29, 3.6.3.3, 3.6.3.30, 3.6.3.31, 3.6.3.32, 3.6.3.33, 3.6.3.34, 3.6.3.35, 3.6.3.36, 3.6.3.37, 3.6.3.38, 3.6.3.39, 3.6.3.4, 3.6.3.40, 3.6.3.41, 3.6.3.42, 3.6.3.43, 3.6.3.44, 3.6.3.46, 3.6.3.47, 3.6.3.48, 3.6.3.49, 3.6.3.5, 3.6.3.50, 3.6.3.51, 3.6.3.52, 3.6.3.53, 3.6.3.54, 3.6.3.6, 3.6.3.7, 3.6.3.8, 3.6.3.9, 3.6.4.1, 3.6.4.10, 3.6.4.11, 3.6.4.12, 3.6.4.13, 3.6.4.2, 3.6.4.3, 3.6.4.4, 3.6.4.5, 3.6.4.6, 3.6.4.7, 3.6.4.8, 3.6.4.9
   ATP + H2O => ADP + H+ + Phosphate  (cytosol)
   Genes: CLOINNGCF_051065075_11580
2. ATP maintenance requirement, EC 3.6.1.15, 3.6.1.3, 3.6.1.5
   ATP + H2O => ADP + H+ + Phosphate  (cytosol)

Nitrogen metabolism
1. Nitrite Reductase (NADPH), EC 1.7.1.4
   5 H+ + 3 NADPH + Nitrite => 2 H2O + 3 NADP+ + Ammonium  (cytosol)
   Genes: CLOINNGCF_051065075_08475

TCA cycle
1. Pyruvate carboxylase, EC 6.4.1.1
   ATP + Bicarbonate + Pyruvate => ADP + H+ + Oxaloacetate + Phosphate  (cytosol)
   Genes: CLOINNGCF_051065075_15230 or CLOINNGCF_051065075_22275

Vitamins and Cofactor Biosynthesis
1. Phosphopantothenate-cysteine ligase, EC 6.3.2.5
   D-4'-Phosphopantothenate + CTP + L-Cysteine => N-((R)-4-Phosphopantothenoyl)-L-cysteine + CDP + H+ + Phosphate  (cytosol)
   Genes: CLOINNGCF_051065075_13855

CoA Biosynthesis
1. 4'-Phosphopantothenate:L-cysteine ligase, EC 6.3.2.5
   D-4'-Phosphopantothenate + ATP + L-Cysteine => N-((R)-4-Phosphopantothenoyl)-L-cysteine + AMP + H+ + Diphosphate  (cytosol)
   Genes: CLOINNGCF_051065075_13855

Translation
1. Pseudouridylate synthase
   Alpha-D-Ribose 5-phosphate + Uracil => H2O + Pseudouridine 5 phosphate  (cytosol)
   Genes: CLOINNGCF_051065075_12545

Raffinose Metabolism
1. Raffinose hydrolyzing enzyme, EC 3.2.1.26
   H2O + Raffinose => D-Fructose + Melibiose  (cytosol)
   Genes: CLOINNGCF_051065075_10255

Thiamine metabolism
1. Thiamin phosphatase, EC 3.1.3.2
   H2O + Thiamin monophosphate => Phosphate + Thiamin  (cytosol)
2. Thiaminase, EC 3.5.99.2
   H2O + Thiamin => 4-Amino-5-hydroxymethyl-2-methylpyrimidine + 4-Methyl-5-(2-hydroxyethyl)-thiazole + H+  (cytosol)

Tryptophan metabolism
1. Tryptophan transaminase, EC 2.6.1.27
   2-Oxoglutarate + L-Tryptophan <=> L-Glutamate + Indolepyruvate  (cytosol)
   Genes: CLOINNGCF_051065075_06040

Aminosugar metabolism
1. UDP-N-acetylglucosamine 4-epimerase, EC 5.1.3.2, 5.1.3.7
   UDP-N-acetyl-D-glucosamine <=> UDP-N-acetyl-D-galactosamine  (cytosol)

Amino sugar and nucleotide sugar metabolism
1. UAGHD
   H+ + NADH + UDP-N-acetyl-3-O-(1-carboxyvinyl)-D-glucosamine => NAD+ + UDP-N-acetylmuramate  (cytosol)
   Genes: CLOINNGCF_051065075_16625

Heavy Metal Tolerance
1. Zinc  Zn2  transport out via proton antiport  cytosolexternal
   H+ [periplasm] + Zinc [cytosol] => H+ [cytosol] + Zinc [extracellular space]